thiamine salvage IV (yeast) in an organism or community that the file does not name
Subsystem of L_lactis_310 (DriesClose/Validation-PaRMMoSaHN), a genome-scale metabolic model of an organism or community that the file does not name. It holds 8 reactions and 4 genes.

reaction | equation | compartment | EC | gene rule | PMID
rxn00440_c0: ATP:thiamine diphosphotransferase | ATP + Thiamin => H+ + TPP + AMP | cytosol | 2.7.6.2 | - | -
rxn00437_c0: ATP:thiamine-diphosphate phosphotransferase | TPP + ATP => ADP + Thiamin triphosphate | cytosol | 2.7.6.2 | - | -
rxn01537_c0: Thiamin hydrolase | H2O + Thiamin => H+ + Toxopyrimidine + 4-Methyl-5--2-hydroxyethyl-thiazole | cytosol | 3.5.99.2 | MAHDIM_10105 | -
rxn02484_c0: ATP:4-amino-5-hydroxymethyl-2-methylpyrimidine 5-phosphotransferase | ATP + Toxopyrimidine => H+ + ADP + 4-Amino-5-phosphomethyl-2-methylpyrimidine | cytosol | 2.7.1.49 | MAHDIM_07210 | -
rxn03108_c0: ATP:4-amino-2-methyl-5-phosphomethylpyrimidine phosphotransferase | H+ + ATP + 4-Amino-5-phosphomethyl-2-methylpyrimidine <=> ADP + 4-Amino-2-methyl-5-diphosphomethylpyrimidine | cytosol | 2.7.4.7 | MAHDIM_07210 | -
rxn02305_c0: 2-methyl-4-amino-5-hydroxymethylpyrimidine-diphosphate:4-methyl-5-(2-phosphoethyl)-thiazole 2-methyl-4-aminopyridine-5-methenyltransferase | 4-Methyl-5--2-phosphoethyl-thiazole + 4-Amino-2-methyl-5-diphosphomethylpyrimidine => PPi + Thiamine phosphate | cytosol | 2.5.1.3 | MAHDIM_07205 | -
rxn23042_c0: thiamine-phosphate diphosphorylase | H+ + 4-Amino-2-methyl-5-diphosphomethylpyrimidine + 2-(2-Carboxy-4-methylthiazol-5-yl)ethyl phosphate => PPi + CO2 + Thiamine phosphate | cytosol | 2.5.1.3 | MAHDIM_07205 | -
rxn03075_c0: ATP:4-methyl-5-(2-hydroxyethyl)-thiazole 2-phosphotransferase | ATP + 4-Methyl-5--2-hydroxyethyl-thiazole => H+ + ADP + 4-Methyl-5--2-phosphoethyl-thiazole | cytosol | 2.7.1.50 | MAHDIM_07215 | -

Genes: MAHDIM_10105, MAHDIM_07205, MAHDIM_07210, MAHDIM_07215